Butanoate metabolism in an organism or community that the file does not name
Subsystem of Model Exported from COBRA Toolbox (emilpaulitz/PCM), a genome-scale metabolic model of an organism or community that the file does not name. It holds 15 reactions and 5 genes.

1. pyruvate:pyruvate acetaldehydetransferase (decarboxylating);, EC 2.2.1.6
   2 Pyruvate + H+, proton → 2-Acetolactate + CO2, carbon dioxide  (chloroplast)
   Genes: ATJea_3G44230

2. L-glutamate 1-carboxy-lyase (4-aminobutanoate-forming)
   Glutamate + H+, proton → 4-Aminobutanoate + CO2, carbon dioxide  (chloroplast)
   Note: Evidence and GPR from Uniprot or BRENDA

3. 4-aminobutanoate:2-oxoglutarate aminotransferase
   alpha-Ketoglutarate, 2-Oxoglutarate + H+, proton + 4-Aminobutanoate → Glutamate + Succinate semialdehyde  (chloroplast)
   Note: Evidence and GPR from Uniprot or BRENDA

4. 4-aminobutanoate:2-oxoglutarate aminotransferase (reversible)
   Glutamate + Succinate semialdehyde → alpha-Ketoglutarate, 2-Oxoglutarate + H+, proton + 4-Aminobutanoate  (chloroplast)
   Note: Evidence and GPR from Uniprot or BRENDA

5. rxn02527
   NADH + H+, proton + Butanal → 1-Butanol + NAD+  (chloroplast)
   Genes: ATJea_1G37890
   Note: Imported from aragem model, gpr from Uniprot

6. rxn02527
   NADH + H+, proton + Butanal → 1-Butanol + NAD+  (chloroplast)
   Genes: ATJea_3G53840
   Note: Imported from aragem model, gpr from Uniprot

7. rxn02527
   NADH + H+, proton + Butanal → 1-Butanol + NAD+  (chloroplast)
   Genes: ATJea_4G26750
   Note: Imported from aragem model, gpr from Uniprot

8. rxn02527
   NADH + H+, proton + Butanal → 1-Butanol + NAD+  (chloroplast)
   Genes: ATJea_5G13770
   Note: Imported from aragem model, gpr from Uniprot

9. rxn02528
   NADPH + H+, proton + Butanal → NADP+ + 1-Butanol  (chloroplast)
   Genes: ATJea_1G37890
   Note: Imported from aragem model, gpr from Uniprot

10. rxn02528
   NADPH + H+, proton + Butanal → NADP+ + 1-Butanol  (chloroplast)
   Genes: ATJea_3G53840
   Note: Imported from aragem model, gpr from Uniprot

11. rxn02528
   NADPH + H+, proton + Butanal → NADP+ + 1-Butanol  (chloroplast)
   Genes: ATJea_4G26750
   Note: Imported from aragem model, gpr from Uniprot

12. rxn02528
   NADPH + H+, proton + Butanal → NADP+ + 1-Butanol  (chloroplast)
   Genes: ATJea_5G13770
   Note: Imported from aragem model, gpr from Uniprot

13. succinate-semialdehyde:NAD+ oxidoreductase
   H2O, water + Succinate semialdehyde + NAD+ → NADH + Succinate + H+, proton  (chloroplast)
   Note: Evidence and GPR from Uniprot or BRENDA

14. (S)-3-hydroxy-3-methylglutaryl-CoA acetoacetate-lyase (acetyl-CoA-forming)
   (S)-3-Hydroxy-3-methylglutaryl-CoA → [FA0705] CoA 2:0 [Acetyl coenzyme A] + 4 H+, proton + Acetoacetate  (chloroplast)
   Note: Evidence and GPR from Uniprot or BRENDA

15. acetyl-CoA:acetoacetyl-CoA C-acetyltransferase (thioester-hydrolysing, carboxymethyl-forming)
   H2O, water + [FA0705] CoA 2:0 [Acetyl coenzyme A] + Acetoacetyl-CoA → (S)-3-Hydroxy-3-methylglutaryl-CoA + CoA  (chloroplast)
   Note: Evidence and GPR from Uniprot or BRENDA